bin1.mdl (vicru93/Community-scale-metabolic-modelling-in-AD): genome-scale metabolic model of an organism or community that the file does not name
File bin1.mdl.xml in the GitHub repository vicru93/Community-scale-metabolic-modelling-in-AD.

The model has 1038 reactions, 971 metabolites and 1142 genes. Metabolites by compartment: cytosol 862, extracellular space 109.
The model file names no subsystems; reactions are grouped by the subsystem or pathway that their identifiers have in BiGG, VMH, KEGG or MetaCyc, so a group may be only a fragment of its pathway.

Subsystems (reactions, genes):
- Reactions with no subsystem: 115, 266
- Exchange and demand reactions: 111, 0
- Pyrimidine metabolism: 61, 55
- Purine metabolism: 58, 60
- Transport: 57, 111
- Fatty acid biosynthesis: 39, 31
- Glycerophospholipid metabolism: 31, 12
- Galactose metabolism: 24, 35
- Transport, Inner Membrane: 22, 104
- Cysteine and methionine metabolism: 20, 18
- Porphyrin and chlorophyll metabolism: 20, 8
- Glycolysis / Gluconeogenesis: 19, 55
- Fatty acid elongation: 18, 9
- Transport, extracellular: 15, 11
- Arginine and proline metabolism: 15, 22
- Glycine, serine and threonine metabolism: 15, 26
- Pentose phosphate pathway: 15, 33
- Phenylalanine, tyrosine and tryptophan biosynthesis: 14, 0
- Lysine biosynthesis: 13, 26
- Pantothenate and CoA biosynthesis: 12, 13
- Nicotinate and nicotinamide metabolism: 12, 18
- Amino sugar and nucleotide sugar metabolism: 12, 23
- Alanine, aspartate and glutamate metabolism: 11, 24
- Alternate Carbon Metabolism: 11, 35
- Pyruvate metabolism: 11, 35
- Fatty Acid Degradation: 11, 15
- Terpenoid backbone biosynthesis: 11, 22
- Ubiquinone and other terpenoid-quinone biosynthesis: 11, 4
- Histidine metabolism: 11, 2
- Pentose and glucuronate interconversions: 10, 33
- Peptidoglycan biosynthesis: 8, 12
- Starch and sucrose metabolism: 8, 20
- Inorganic Ion Transport and Metabolism: 8, 18
- One carbon pool by folate: 8, 9
- Cell Envelope Biosynthesis: 7, 7
- Cofactor and Prosthetic Group Biosynthesis: 7, 2
- biotin biosynthesis I: 7, 7
- Streptomycin biosynthesis: 6, 12
- Glyoxylate and dicarboxylate metabolism: 6, 7
- Methane metabolism: 6, 12
- Murein Recycling: 6, 14
- Thiamine metabolism: 6, 8
- Valine, leucine and isoleucine degradation: 6, 12
- Valine, leucine and isoleucine biosynthesis: 6, 0
- Glutathione metabolism: 5, 7
- Oxidative Phosphorylation: 4, 6
- Fructose and mannose metabolism: 4, 9
- Propanoate metabolism: 4, 7
- Vitamin B6 metabolism: 4, 2
- Glycerolipid metabolism: 4, 8
- Transport, Mitochondrial: 4, 1
- Citrate cycle (TCA cycle): 3, 4
- Folate biosynthesis: 3, 2
- Carbon fixation in photosynthetic organisms: 3, 7
- D-Alanine metabolism: 3, 8
- Transport, Nuclear: 3, 1
- D-Glutamine and D-glutamate metabolism: 3, 6
- Nucleotide Salvage Pathway: 3, 4
- staphyloxanthin biosynthesis: 3, 1
- superpathway of chorismate metabolism: 3, 0
- Amino Acid Metabolism: 2, 4
- Taurine and hypotaurine metabolism: 2, 4
- Inositol phosphate metabolism: 2, 2
- Phenylalanine metabolism: 2, 4
- Riboflavin metabolism: 2, 1
- Purine and Pyrimidine Biosynthesis: 2, 4
- Carbon fixation pathways in prokaryotes: 2, 4
- Lipoic acid metabolism: 2, 4
- Murein Biosynthesis: 2, 4
- Citric Acid Cycle: 2, 2
- Respiration: 2, 2
- Lysine degradation: 2, 1
- Fatty acid activation: 2, 2
- aerobic respiration I (cytochrome c): 2, 8
- long-chain fatty acid activation: 2, 2
- Nitrogen metabolism: 2, 0
- Insect hormone biosynthesis: 2, 0
- Benzoate degradation: 1, 2
- (aminomethyl)phosphonate degradation: 1, 2
- Selenoamino acid metabolism: 1, 2
- poly(ribitol phosphate) wall teichoic acid biosynthesis I (B. subtilis): 1, 2
- Cyanoamino acid metabolism: 1, 2
- L-lysine biosynthesis I: 1, 2
- Teichoic acid biosynthesis: 1, 6
- Peptidoglycan Metabolism: 1, 4
- Synthesis and degradation of ketone bodies: 1, 2
- superoxide radicals degradation: 1, 2
- rubber biosynthesis: 1, 2
- Cysteine Metabolism: 1, 2
- glycerol degradation V: 1, 5
- formaldehyde oxidation II (glutathione-dependent): 1, 2
- heterolactic fermentation: 1, 4
- Tyrosine metabolism: 1, 2
- Butanoate metabolism: 1, 2
- Methionine Metabolism: 1, 2
- ophiobolin F biosynthesis: 1, 6
- Sulfur metabolism: 1, 2
- enterobacterial common antigen biosynthesis: 1, 2
- phenylmercury acetate degradation: 1, 2
- Nucleotide Metabolism: 1, 2
- beta-Alanine metabolism: 1, 2
- Lipopolysaccharide biosynthesis: 1, 4
- 9-decynoate biosynthesis: 1, 4
- sedoheptulose bisphosphate bypass: 1, 2
- pentose phosphate pathway (oxidative branch) I: 1, 2
- pyruvate fermentation to acetate and lactate I: 1, 12
- PEP-dependent transporter: 1, 2
- ATP biosynthesis: 1, 16
- thiamine diphosphate biosynthesis I (E. coli): 1, 2
- ARG transport: 1, 4
- Carotenoid biosynthesis: 1, 1
- UDP-N-acetyl-beta-L-fucosamine biosynthesis: 1, 4
- Transport, Outer Membrane Porin: 1, 2
- Entner-Doudoroff pathway III (semi-phosphorylative): 1, 2
- thioredoxin pathway: 1, 4
- thiazole biosynthesis I (facultative anaerobic bacteria): 1, 2
- glycogen degradation I: 1, 2
- thiazole component of thiamine diphosphate biosynthesis I: 1, 3
- Tryptophan metabolism: 1, 0
- aminopropanol phosphate biosynthesis II: 1, 0
- L-lysine degradation VII: 1, 0
- iron reduction and absorption: 1, 0
- Valine, leucine, and isoleucine metabolism: 1, 0
- superpathway of phospholipid biosynthesis I (bacteria): 1, 0
- Transport, Peroxisomal: 1, 0

Biomass reaction GramNegativeBiomass: 0.0185166 DNA + 0.520917 Protein + 0.0580167 mRNA + 0.00665309 CoA + 0.00665309 ACP + 0.00665309 NAD + 0.00665309 NADP + 0.00665309 K+ + 0.00665309 Mg + 0.00665309 fe3 + 0.00665309 Ca2+ + 0.00665309 Cl- + 0.00665309 Co2+ + 0.00665309 Cu2+ + 0.00665309 FAD + 0.00665309 Fe2+ + 0.00665309 Mn2+ + 0.00665309 Sulfate + 0.00665309 Zn2+ + 0.00665309 Pyridoxal phosphate + 0.00665309 Riboflavin + 0.00665309 S-Adenosyl-L-methionine + 0.00665309 10-Formyltetrahydrofolate + 0.00665309 Tetrahydrofolate + 0.00665309 5-Methyltetrahydrofolate + 0.00665309 GSH + 0.00665309 Heme + 0.00665309 Siroheme + 0.00665309 Spermidine + 0.00665309 Putrescine + 0.00665309 TPP + 0.00665309 Ubiquinone-8 + 0.00665309 2-Demethylmenaquinone 8 + 0.00665309 Menaquinone 8 + 0.00665309 Calomide + 0.00665309 BIOT + 0.00665309 FMN + 0.00665309 UDP-N-acetylglucosamine + 0.0225795 Stearoylcardiolipin (B. subtilis) + 0.0225795 Phosphatidylglycerol dioctadecanoyl + 0.0225795 phosphatidylethanolamine dioctadecanoyl + 0.00300115 Stearoyllipoteichoic acid (n=24), linked, unsubstituted + 0.00300115 Stearoyllipoteichoic acid (n=24), linked, glucose substituted + 0.00300115 Stearoyllipoteichoic acid (n=24), linked, N-acetyl-D-glucosamine + 0.00300115 Stearoyllipoteichoic acid (n=24), linked, D-alanine substituted + 0.00300115 glycerol teichoic acid (n=45), linked, unsubstituted + 0.00300115 glycerol teichoic acid (n=45), linked, D-ala substituted + 0.00300115 glycerol teichoic acid (n=45), linked, glucose substituted + 0.00300115 tcam + 0.00300115 Bactoprenyl diphosphate + 0.00300115 Peptidoglycan polymer (n subunits) + 40 ATP + 40 H2O => 0.00665309 apo-ACP + 39.9933 Phosphate + 0.00665309 Dimethylbenzimidazole + 0.00665309 Cobinamide + 0.0120046 Peptidoglycan polymer (n-1 subunits) + 40 ADP + 40 H+ + Biomass